Nitrogen metabolism in Salmonella enterica subsp enterica serovar Typhimurium str SL1344
Subsystem of AGORA2 Salmonella enterica subsp enterica serovar Typhimurium str SL1344, a genome-scale metabolic model of Salmonella enterica subsp enterica serovar Typhimurium str SL1344, version 2.01. It holds 4 reactions and 4 genes.

1. NADH:hydroxylamine oxidoreductase
   H2O + NAD+ + Ammonium <-> 2 H+ + Hydroxylamine + NADH  (cytosol)
   Genes: WP_000458775.1 or SL1344_RS04550

2. nitric oxide dioxygenase, EC 1.14.12.17
   NADH + 2 Nitric oxide + 2 O2 -> H+ + NAD+ + 2 Nitrate  (cytosol)
   Genes: 216597.6.2799_88.peg

3. nitric oxide dioxygenase, EC 1.14.12.17
   NADPH + 2 Nitric oxide + 2 O2 -> H+ + NADP+ + 2 Nitrate  (cytosol)
   Genes: 216597.6.2799_88.peg

4. Ureidoglycolate hydrolase, EC 3.5.3.19
   H2O + 2 H+ + (-)-Ureidoglycolate -> CO2 + glyoxylate + 2 Ammonium  (cytosol)
   Genes: SL1344_RS02620